Glyoxylate and dicarboxylate metabolism - Escherichia coli P12b
KEGG pathway elp00630
Organism: Escherichia coli P12b (Prokaryotes > Bacteria > Enterobacteria > Escherichia)
Projected from a reference pathway through KEGG orthologs, so not all of it need apply to this organism.
Class: Metabolism > Carbohydrate metabolism

## Glyoxylate cycle (module M00012, complete in this genome)
1. Acetyl-CoA + Oxaloacetate <=> Citrate. Citrate + CoA <=> Acetyl-CoA + H2O + Oxaloacetate (R00351, EC 2.3.3.1). Catalysed by citrate synthase: gltA (P12B_c0690).
2. Citrate <=> cis-Aconitate. Citrate <=> cis-Aconitate + H2O (R01325, EC 4.2.1.3). Catalysed by aconitate hydratase: ybhJ (P12B_c0733), acnA (P12B_c1814); aconitate hydratase 2 / 2-methylisocitrate dehydratase: acnB (P12B_c0107).
3. cis-Aconitate <=> Isocitrate. Isocitrate <=> cis-Aconitate + H2O (R01900, EC 4.2.1.3). Catalysed by aconitate hydratase: ybhJ, acnA; aconitate hydratase 2 / 2-methylisocitrate dehydratase: acnB.
4. Isocitrate => Glyoxylate. Isocitrate <=> Succinate + Glyoxylate (R00479, EC 4.1.3.1). Catalysed by isocitrate/methylisocitrate lyase: aceA (P12B_c4122).
5. Acetyl-CoA + Glyoxylate <=> (S)-Malate. (S)-Malate + CoA <=> Acetyl-CoA + H2O + Glyoxylate (R00472, EC 2.3.3.9). Catalysed by malate synthase: aceB (P12B_c4121).
6. (S)-Malate <=> Oxaloacetate. (S)-Malate + NAD+ <=> Oxaloacetate + NADH + H+ (R00342, EC 1.1.1.37). Catalysed by malate dehydrogenase: P12B_c3348.

## Further reactions
Acetyl-CoA => Acetoacetyl-CoA. 2 Acetyl-CoA <=> CoA + Acetoacetyl-CoA (R00238, EC 2.3.1.9). Catalysed by acetyl-CoA C-acetyltransferase: yqeF (P12B_c2936), atoB (P12B_c2317).
(R)-Methylmalonyl-CoA <=> Succinyl-CoA (R00833, EC 5.4.99.2). Catalysed by methylmalonyl-CoA mutase: yliK (P12B_c3009).
2-Phosphoglycolate => Glycolate. 2-Phosphoglycolate + H2O <=> Glycolate + Orthophosphate (R01334, EC 3.1.3.18). Catalysed by phosphoglycolate phosphatase: P12B_c3483.
Glycolate + Oxygen <=> Glyoxylate + Hydrogen peroxide (R00475, EC 1.1.3.15). Catalysed by glycolate dehydrogenase FAD-linked subunit: glcD (P12B_c3075); glycolate dehydrogenase FAD-binding subunit: glcE (P12B_c3074); glycolate dehydrogenase iron-sulfur subunit: glcF (P12B_c3073).
Hydrogen peroxide => Oxygen. 2 Hydrogen peroxide <=> Oxygen + 2 H2O (R00009, EC 1.11.1.6). Catalysed by catalase: katE (P12B_c1351).
Hydroxypyruvate => D-Glycerate. D-Glycerate + NAD+ <=> Hydroxypyruvate + NADH + H+ (R01388, EC 1.1.1.81). Catalysed by glyoxylate/hydroxypyruvate/2-ketogluconate reductase: tkrA (P12B_c3682); glyoxylate/hydroxypyruvate reductase: ycdW (P12B_c2075).
Hydroxypyruvate => D-Glycerate. D-Glycerate + NADP+ <=> Hydroxypyruvate + NADPH + H+ (R01392, EC 1.1.1.79, 1.1.1.81). Catalysed by glyoxylate/hydroxypyruvate/2-ketogluconate reductase: tkrA; glyoxylate/hydroxypyruvate reductase: ycdW.
Glycine => Ammonia. Glycine + Tetrahydrofolate + NAD+ <=> 5,10-Methylenetetrahydrofolate + Ammonia + CO2 + NADH + H+ (R01221, EC 1.4.1.27). Catalysed by glycine cleavage system P protein (glycine dehydrogenase): gcvP (P12B_c2997); dihydrolipoyl dehydrogenase: lpdA (P12B_c0105); glycine cleavage system T protein (aminomethyltransferase): gcvT (P12B_c2999); glycine cleavage system H protein: gcvH (P12B_c2998).
Glyoxylate => 2-Hydroxy-3-oxopropanoate. 2 Glyoxylate <=> 2-Hydroxy-3-oxopropanoate + CO2 (R00013, EC 4.1.1.47). Catalysed by tartronate-semialdehyde synthase: P12B_c0519.
Formate <=> CO2. Formate + NAD+ <=> H+ + CO2 + NADH (R00519, EC 1.17.1.9). Catalysed by formate dehydrogenase major subunit: fdoG (P12B_c4011), fdoG (P12B_c4012); formate dehydrogenase iron-sulfur subunit: fdoH (P12B_c4010); formate dehydrogenase subunit gamma: fdoI (P12B_c4009).
Oxalyl-CoA => Formyl-CoA. Oxalyl-CoA <=> Formyl-CoA + CO2 (R01908, EC 4.1.1.8). Catalysed by oxalyl-CoA decarboxylase: P12B_c2490.
Glycolaldehyde <=> Glycolate. Glycolaldehyde + NAD+ + H2O <=> Glycolate + NADH + H+ (R01333, EC 1.2.1.21). Catalysed by lactaldehyde dehydrogenase / glycolaldehyde dehydrogenase: aldA (P12B_c1711).
Glycolate <=> Glyoxylate. Glycolate + NADP+ <=> Glyoxylate + NADPH + H+ (R00465, EC 1.1.1.79). Catalysed by glyoxylate/hydroxypyruvate/2-ketogluconate reductase: tkrA; glyoxylate/hydroxypyruvate reductase: ycdW.
Glycolate => Glyoxylate. Glycolate + Acceptor <=> Glyoxylate + Reduced acceptor (R00476, EC 1.1.99.14). Catalysed by glycolate dehydrogenase FAD-linked subunit: glcD; glycolate dehydrogenase FAD-binding subunit: glcE; glycolate dehydrogenase iron-sulfur subunit: glcF.
L-Glutamate => L-Glutamine. ATP + L-Glutamate + Ammonia <=> ADP + Orthophosphate + L-Glutamine (R00253, EC 6.3.1.2). Catalysed by glutamine synthetase: glnA (P12B_c3987).
Hydroxypyruvate <=> 2-Hydroxy-3-oxopropanoate (R01394, EC 5.3.1.22). Catalysed by hydroxypyruvate isomerase: P12B_c0520.
D-Glycerate <=> 2-Hydroxy-3-oxopropanoate. D-Glycerate + NAD+ <=> 2-Hydroxy-3-oxopropanoate + NADH + H+ (R01745, EC 1.1.1.60). Catalysed by 2-hydroxy-3-oxopropionate reductase: glxR (P12B_c0521), garR (P12B_c3240).
D-Glycerate <=> 2-Hydroxy-3-oxopropanoate. D-Glycerate + NADP+ <=> 2-Hydroxy-3-oxopropanoate + NADPH + H+ (R01747, EC 1.1.1.60). Catalysed by 2-hydroxy-3-oxopropionate reductase: glxR, garR.
D-Glycerate => 2-Phospho-D-glycerate. D-Glycerate + ATP <=> 2-Phospho-D-glycerate + ADP (R08572, EC 2.7.1.165). Catalysed by glycerate 2-kinase: glxK (P12B_c0527), garK (P12B_c3239).
Acetate => Acetyl-CoA. ATP + Acetate + CoA <=> AMP + Diphosphate + Acetyl-CoA (R00235, EC 6.2.1.1). Catalysed by acetyl-CoA synthetase: acsA (P12B_c4178).
(R,R)-Tartaric acid <=> Oxaloacetate. (R,R)-Tartaric acid <=> Oxaloacetate + H2O (R00339, EC 4.2.1.32). Catalysed by L(+)-tartrate dehydratase alpha subunit: ddtA (P12B_c3157); L(+)-tartrate dehydratase beta subunit: ttdB (P12B_c3158).
4-Hydroxy-2-oxoglutarate <=> Pyruvate + Glyoxylate (R00470, EC 4.1.3.42). Catalysed by 2-dehydro-3-deoxyphosphogluconate aldolase / (4S)-4-hydroxy-2-oxoglutarate aldolase: P12B_c1235.
N-Formylderivatives => Formate. 10-Formyltetrahydrofolate + H2O <=> Formate + Tetrahydrofolate (R00944, EC 3.5.1.10). Catalysed by formyltetrahydrofolate deformylase: purU (P12B_c1907).
Ethylene glycol <=> Glycolaldehyde. Ethylene glycol + NAD+ <=> Glycolaldehyde + NADH + H+ (R01781, EC 1.1.1.77). Catalysed by lactaldehyde reductase: fucO (P12B_c2897).
meso-Tartaric acid <=> 2-Hydroxy-3-oxosuccinate. meso-Tartaric acid + NAD+ <=> 2-Hydroxy-3-oxosuccinate + NADH + H+ (R02545, EC 1.1.1.93). Catalysed by tartrate dehydrogenase/decarboxylase / D-malate dehydrogenase: ttuC (P12B_c1281).
(R,R)-Tartaric acid <=> 2-Hydroxy-3-oxosuccinate. (R,R)-Tartaric acid + NAD+ <=> 2-Hydroxy-3-oxosuccinate + NADH + H+ (R06180, EC 1.1.1.93). Catalysed by tartrate dehydrogenase/decarboxylase / D-malate dehydrogenase: ttuC.

## Modules complete in this genome
Glyoxylate cycle (M00012)
Glycine cleavage system (M00621)
